Valine, leucine and isoleucine degradation in Lautropia mirabilis
Subsystem of 47671.4 (emmamglass/ProbioticsAndWomensHealth), a genome-scale metabolic model of Lautropia mirabilis. It holds 13 reactions and 9 genes.
The model file names no subsystems; reactions are grouped by the subsystem or pathway that their identifiers have in BiGG, VMH, KEGG or MetaCyc, so a group may be only a fragment of its pathway.
The model names genes by KEGG entries, such as lmir:NCTC12852_02435. These are probably homologs, not this organism's own genes.

- Propionyl-CoA + ATP + H2CO3 -> D-methylmalonyl-CoA + ADP + Phosphate + H+ in the cytosol. Propionyl-Coa Carboxylase (EC 6.4.1.3), encoded by lmir:NCTC12852_02435.
- 2-methyl-3-hydroxy-butyryl-CoA + NAD <-> 2-Methylacetoacetyl-CoA + NADH + H+ in the cytosol. (2S,3S)-3-hydroxy-2-methylbutanoyl-CoA:NAD+ oxidoreductase (EC 1.1.1.178, 1.1.1.35), encoded by mbah:HYN46_08670.
- Methacrylyl-CoA + H2O <-> (S)-3-Hydroxyisobutyryl-CoA in the cytosol. (S)-3-Hydroxyisobutyryl-CoA hydro-lyase (EC 4.2.1.17), encoded by mbah:HYN46_08670 or anx:ACH33_09500 or lmir:NCTC12852_00010 or dex:HWD60_13890.
- (2R)-3-hydroxy-2-methylpropanoate + NAD <-> (2S)-2-methyl-3-oxopropanoate + NADH + H+ in the cytosol. 3-Hydroxy-2-methylpropanoate:NAD+ oxidoreductase (EC 1.1.1.31, 1.1.1.35), encoded by mbah:HYN46_08670 or nen:NCHU2750_39990 or lmir:NCTC12852_01222.
- Dimethylacryloyl-CoA + H2O <-> 3-Hydroxyisovaleryl-CoA in the cytosol. Enoyl-Coa Hydratase, 3-Hydroxyisovaleryl-Coa Forming (EC 4.2.1.17), encoded by mbah:HYN46_08670 or anx:ACH33_09500 or lmir:NCTC12852_00010 or dex:HWD60_13890.
- 2-methyl-3-hydroxy-butyryl-CoA <-> Tiglyl-CoA + H2O in the cytosol. Unsaturated Acyl-Coa Hydratase (EC 4.2.1.17), encoded by mbah:HYN46_08670 or anx:ACH33_09500 or lmir:NCTC12852_00010 or dex:HWD60_13890.
- 2-Oxoglutarate + L-Valine <-> L-Glutamate + 3-Methyl-2-oxobutanoate in the cytosol. Valine Transaminase (EC 2.6.1.42, 2.6.1.6), encoded by lmir:NCTC12852_00950.
- L-Isoleucine + 2-Oxoglutarate <-> L-Glutamate + 3MOP in the cytosol. Isoleucine Transaminase (EC 2.6.1.42), encoded by lmir:NCTC12852_00950.
- L-Leucine + 2-Oxoglutarate <-> L-Glutamate + 4MOP in the cytosol. BRANCHED-CHAINAMINOTRANSFERLEU-RXN (EC 2.6.1.42, 2.6.1.6, 2.6.1.67), encoded by lmir:NCTC12852_00950.
- 4MOP + TPP + H+ <-> 3-Methyl-1-hydroxybutyl-TPP + CO2 in the cytosol. 3-methyl-2-oxobutanoate dehydrogenase, 4-Methyl-2-oxopentanoate transforming (EC 1.2.4.4), encoded by phm:PSMK_10410.
- 3MOP + TPP + H+ <-> 2-Methyl-1-hydroxybutyl-TPP + CO2 in the cytosol. 3-methyl-2-oxobutanoate dehydrogenase, 3-Methyl-2-oxopentanoate transforming (EC 1.2.4.4), encoded by phm:PSMK_10410.
- TPP + H+ + 3-Methyl-2-oxobutanoate <-> CO2 + 2-Methyl-1-hydroxypropyl-TPP in the cytosol. 3-methyl-2-oxobutanoate dehydrogenase (EC 1.2.4.4), encoded by phm:PSMK_10410.
- 2-Methyl-1-hydroxypropyl-TPP + Lipoamide <-> TPP + S-(2-Methylpropionyl)-dihydrolipoamide in the cytosol. 3-methyl-2-oxobutanoate dehydrogenase, 2-Methyl-1-hydroxypropyl-ThPP transforming (EC 1.2.4.4), encoded by phm:PSMK_10410.